Model Exported from COBRA Toolbox (emilpaulitz/PCM): Water-water cycle (part 35 of 43)
Organism: an organism or community that the file does not name
1219 reactions and 68 genes.

- 2 H2O, water [chloroplast] + 4 H+, proton [chloroplast] + 4 Photon [chloroplast] + 2 Plastoquinone-9 [chloroplast] + 0.00586738 prot_G00210 [chloroplast] + 0.00847227 prot_G00221 [chloroplast] + 0.0043989 prot_G00256 [chloroplast] + 0.00851752 prot_G00338 [chloroplast] + 0.00354605 prot_G00504 [chloroplast] + 0.00411388 prot_G00621 [chloroplast] + 0.00334461 prot_G00713 [chloroplast] + 0.00721216 prot_G01132 [chloroplast] + 0.0106338 prot_G01526 [chloroplast] + 0.0263364 prot_G01553 [chloroplast] + 0.0118793 prot_G01573 [chloroplast] + 0.0033811 prot_G01624 [chloroplast] + 0.00330264 prot_G01630 [chloroplast] + 0.0112498 prot_G01666 [chloroplast] + 0.0170967 prot_G01700 [chloroplast] + 0.00150243 prot_P56781 [chloroplast] + 0.0025454 prot_P56782 [chloroplast] + 0.00239724 prot_P56790 [chloroplast] + 0.00163125 prot_P60129 [chloroplast] + 0.00139477 prot_P61839 [chloroplast] + 0.00161446 prot_P62095 [chloroplast] + 0.00152104 prot_P62100 [chloroplast] + 0.00138054 prot_P62109 [chloroplast] + 0.00172321 prot_P62113 [chloroplast] => O2, oxygen [chloroplast] + 4 H+, proton [thylakoidLumen] + 2 Plastoquinol-9 [chloroplast]. photosystem II (EC 1.10.3.9), encoded by ATIshikawa_CG10200 and ATIshikawa_CG10250 and ATIshikawa_CG10790 and ATIshikawa_CG11170 and ATIshikawa_CG11180 and ATIshikawa_CG11190 and ATIshikawa_1G15610 and ATIshikawa_1G42930 and ATIshikawa_1G60460 and ATIshikawa_1G71010 and ATIshikawa_2G14360 and ATIshikawa_2G29790 and ATIshikawa_3G30240 and ATIshikawa_4G28850 and ATIshikawa_5G64990 and AtCg00070 and AtCg00080 and AtCg00220 and AtCg00300 and AtCg00550 and AtCg00560 and AtCg00570 and AtCg00690 and AtCg00700. KEGG R09503; MetaNetX MNXR112923.
- 2 H2O, water [chloroplast] + 4 H+, proton [chloroplast] + 4 Photon [chloroplast] + 2 Plastoquinone-9 [chloroplast] + 0.00586738 prot_G00210 [chloroplast] + 0.00847227 prot_G00221 [chloroplast] + 0.0043989 prot_G00256 [chloroplast] + 0.00851752 prot_G00338 [chloroplast] + 0.00354605 prot_G00504 [chloroplast] + 0.00411388 prot_G00621 [chloroplast] + 0.00334461 prot_G00713 [chloroplast] + 0.0106049 prot_G00799 [chloroplast] + 0.00747528 prot_G01071 [chloroplast] + 0.0033811 prot_G01571 [chloroplast] + 0.0118793 prot_G01573 [chloroplast] + 0.00330264 prot_G01630 [chloroplast] + 0.0254391 prot_G01638 [chloroplast] + 0.0170967 prot_G01661 [chloroplast] + 0.0112498 prot_G01666 [chloroplast] + 0.00150243 prot_P56781 [chloroplast] + 0.0025454 prot_P56782 [chloroplast] + 0.00239724 prot_P56790 [chloroplast] + 0.00163125 prot_P60129 [chloroplast] + 0.00139477 prot_P61839 [chloroplast] + 0.00161446 prot_P62095 [chloroplast] + 0.00152104 prot_P62100 [chloroplast] + 0.00138054 prot_P62109 [chloroplast] + 0.00172321 prot_P62113 [chloroplast] => O2, oxygen [chloroplast] + 4 H+, proton [thylakoidLumen] + 2 Plastoquinol-9 [chloroplast]. photosystem II (EC 1.10.3.9), encoded by ATIshikawa_CG10200 and ATIshikawa_CG10250 and ATIshikawa_CG10440 and ATIshikawa_CG11170 and ATIshikawa_CG11340 and ATIshikawa_CG11470 and ATIshikawa_1G15610 and ATIshikawa_1G42930 and ATIshikawa_1G60460 and ATIshikawa_1G71010 and ATIshikawa_2G14360 and ATIshikawa_2G29790 and ATIshikawa_3G30240 and ATIshikawa_3G46160 and ATIshikawa_4G14180 and AtCg00070 and AtCg00080 and AtCg00220 and AtCg00300 and AtCg00550 and AtCg00560 and AtCg00570 and AtCg00690 and AtCg00700. KEGG R09503; MetaNetX MNXR112923.
- 2 H2O, water [chloroplast] + 4 H+, proton [chloroplast] + 4 Photon [chloroplast] + 2 Plastoquinone-9 [chloroplast] + 0.00586738 prot_G00210 [chloroplast] + 0.00847227 prot_G00221 [chloroplast] + 0.0043989 prot_G00256 [chloroplast] + 0.00851752 prot_G00338 [chloroplast] + 0.00354605 prot_G00504 [chloroplast] + 0.00411388 prot_G00621 [chloroplast] + 0.00334461 prot_G00713 [chloroplast] + 0.0106049 prot_G00799 [chloroplast] + 0.00747528 prot_G01071 [chloroplast] + 0.0263364 prot_G01553 [chloroplast] + 0.0118793 prot_G01577 [chloroplast] + 0.00330264 prot_G01630 [chloroplast] + 0.0170967 prot_G01661 [chloroplast] + 0.0112498 prot_G01666 [chloroplast] + 0.0033811 prot_G01706 [chloroplast] + 0.00150243 prot_P56781 [chloroplast] + 0.0025454 prot_P56782 [chloroplast] + 0.00239724 prot_P56790 [chloroplast] + 0.00163125 prot_P60129 [chloroplast] + 0.00139477 prot_P61839 [chloroplast] + 0.00161446 prot_P62095 [chloroplast] + 0.00152104 prot_P62100 [chloroplast] + 0.00138054 prot_P62109 [chloroplast] + 0.00172321 prot_P62113 [chloroplast] => O2, oxygen [chloroplast] + 4 H+, proton [thylakoidLumen] + 2 Plastoquinol-9 [chloroplast]. photosystem II (EC 1.10.3.9), encoded by ATIshikawa_CG10010 and ATIshikawa_CG10200 and ATIshikawa_CG10790 and ATIshikawa_CG11170 and ATIshikawa_CG11340 and ATIshikawa_CG11350 and ATIshikawa_1G15610 and ATIshikawa_1G42930 and ATIshikawa_1G60460 and ATIshikawa_1G71010 and ATIshikawa_2G14360 and ATIshikawa_2G29790 and ATIshikawa_3G30240 and ATIshikawa_3G46160 and ATIshikawa_4G14180 and AtCg00070 and AtCg00080 and AtCg00220 and AtCg00300 and AtCg00550 and AtCg00560 and AtCg00570 and AtCg00690 and AtCg00700. KEGG R09503; MetaNetX MNXR112923.
- 2 H2O, water [chloroplast] + 4 H+, proton [chloroplast] + 4 Photon [chloroplast] + 2 Plastoquinone-9 [chloroplast] + 0.00586738 prot_G00210 [chloroplast] + 0.00847227 prot_G00221 [chloroplast] + 0.0043989 prot_G00256 [chloroplast] + 0.00851752 prot_G00338 [chloroplast] + 0.00354605 prot_G00504 [chloroplast] + 0.00411388 prot_G00621 [chloroplast] + 0.00334461 prot_G00713 [chloroplast] + 0.0106049 prot_G00799 [chloroplast] + 0.00747528 prot_G01071 [chloroplast] + 0.0170967 prot_G01548 [chloroplast] + 0.0033811 prot_G01571 [chloroplast] + 0.0118793 prot_G01573 [chloroplast] + 0.0254697 prot_G01602 [chloroplast] + 0.00330264 prot_G01630 [chloroplast] + 0.0112498 prot_G01666 [chloroplast] + 0.00150243 prot_P56781 [chloroplast] + 0.0025454 prot_P56782 [chloroplast] + 0.00239724 prot_P56790 [chloroplast] + 0.00163125 prot_P60129 [chloroplast] + 0.00139477 prot_P61839 [chloroplast] + 0.00161446 prot_P62095 [chloroplast] + 0.00152104 prot_P62100 [chloroplast] + 0.00138054 prot_P62109 [chloroplast] + 0.00172321 prot_P62113 [chloroplast] => O2, oxygen [chloroplast] + 4 H+, proton [thylakoidLumen] + 2 Plastoquinol-9 [chloroplast]. photosystem II (EC 1.10.3.9), encoded by ATIshikawa_CG10200 and ATIshikawa_CG10250 and ATIshikawa_CG10300 and ATIshikawa_CG11170 and ATIshikawa_CG11460 and ATIshikawa_CG11470 and ATIshikawa_1G15610 and ATIshikawa_1G42930 and ATIshikawa_1G60460 and ATIshikawa_1G71010 and ATIshikawa_2G14360 and ATIshikawa_2G29790 and ATIshikawa_3G30240 and ATIshikawa_3G46160 and ATIshikawa_4G14180 and AtCg00070 and AtCg00080 and AtCg00220 and AtCg00300 and AtCg00550 and AtCg00560 and AtCg00570 and AtCg00690 and AtCg00700. KEGG R09503; MetaNetX MNXR112923.
- 2 H2O, water [chloroplast] + 4 H+, proton [chloroplast] + 4 Photon [chloroplast] + 2 Plastoquinone-9 [chloroplast] + 0.00586738 prot_G00210 [chloroplast] + 0.00847227 prot_G00221 [chloroplast] + 0.0043989 prot_G00256 [chloroplast] + 0.00851752 prot_G00338 [chloroplast] + 0.00354605 prot_G00504 [chloroplast] + 0.00411388 prot_G00621 [chloroplast] + 0.00334461 prot_G00713 [chloroplast] + 0.0106049 prot_G00799 [chloroplast] + 0.00747528 prot_G01071 [chloroplast] + 0.00330264 prot_G01630 [chloroplast] + 0.0254697 prot_G01643 [chloroplast] + 0.0170967 prot_G01661 [chloroplast] + 0.0112498 prot_G01666 [chloroplast] + 0.0118793 prot_G01703 [chloroplast] + 0.0033811 prot_G01706 [chloroplast] + 0.00150243 prot_P56781 [chloroplast] + 0.0025454 prot_P56782 [chloroplast] + 0.00239724 prot_P56790 [chloroplast] + 0.00163125 prot_P60129 [chloroplast] + 0.00139477 prot_P61839 [chloroplast] + 0.00161446 prot_P62095 [chloroplast] + 0.00152104 prot_P62100 [chloroplast] + 0.00138054 prot_P62109 [chloroplast] + 0.00172321 prot_P62113 [chloroplast] => O2, oxygen [chloroplast] + 4 H+, proton [thylakoidLumen] + 2 Plastoquinol-9 [chloroplast]. photosystem II (EC 1.10.3.9), encoded by ATIshikawa_CG10140 and ATIshikawa_CG10200 and ATIshikawa_CG10640 and ATIshikawa_CG11170 and ATIshikawa_CG11340 and ATIshikawa_CG11350 and ATIshikawa_1G15610 and ATIshikawa_1G42930 and ATIshikawa_1G60460 and ATIshikawa_1G71010 and ATIshikawa_2G14360 and ATIshikawa_2G29790 and ATIshikawa_3G30240 and ATIshikawa_3G46160 and ATIshikawa_4G14180 and AtCg00070 and AtCg00080 and AtCg00220 and AtCg00300 and AtCg00550 and AtCg00560 and AtCg00570 and AtCg00690 and AtCg00700. KEGG R09503; MetaNetX MNXR112923.
- 2 H2O, water [chloroplast] + 4 H+, proton [chloroplast] + 4 Photon [chloroplast] + 2 Plastoquinone-9 [chloroplast] + 0.00586738 prot_G00210 [chloroplast] + 0.00847227 prot_G00221 [chloroplast] + 0.0043989 prot_G00256 [chloroplast] + 0.00851752 prot_G00338 [chloroplast] + 0.00354605 prot_G00504 [chloroplast] + 0.00411388 prot_G00621 [chloroplast] + 0.00334461 prot_G00713 [chloroplast] + 0.0106049 prot_G00799 [chloroplast] + 0.00747528 prot_G01071 [chloroplast] + 0.0263364 prot_G01553 [chloroplast] + 0.0033811 prot_G01624 [chloroplast] + 0.00330264 prot_G01630 [chloroplast] + 0.0170967 prot_G01661 [chloroplast] + 0.0112498 prot_G01666 [chloroplast] + 0.0118793 prot_G01703 [chloroplast] + 0.00150243 prot_P56781 [chloroplast] + 0.0025454 prot_P56782 [chloroplast] + 0.00239724 prot_P56790 [chloroplast] + 0.00163125 prot_P60129 [chloroplast] + 0.00139477 prot_P61839 [chloroplast] + 0.00161446 prot_P62095 [chloroplast] + 0.00152104 prot_P62100 [chloroplast] + 0.00138054 prot_P62109 [chloroplast] + 0.00172321 prot_P62113 [chloroplast] => O2, oxygen [chloroplast] + 4 H+, proton [thylakoidLumen] + 2 Plastoquinol-9 [chloroplast]. photosystem II (EC 1.10.3.9), encoded by ATIshikawa_CG10140 and ATIshikawa_CG10200 and ATIshikawa_CG10790 and ATIshikawa_CG11170 and ATIshikawa_CG11190 and ATIshikawa_CG11340 and ATIshikawa_1G15610 and ATIshikawa_1G42930 and ATIshikawa_1G60460 and ATIshikawa_1G71010 and ATIshikawa_2G14360 and ATIshikawa_2G29790 and ATIshikawa_3G30240 and ATIshikawa_3G46160 and ATIshikawa_4G14180 and AtCg00070 and AtCg00080 and AtCg00220 and AtCg00300 and AtCg00550 and AtCg00560 and AtCg00570 and AtCg00690 and AtCg00700. KEGG R09503; MetaNetX MNXR112923.
- 2 H2O, water [chloroplast] + 4 H+, proton [chloroplast] + 4 Photon [chloroplast] + 2 Plastoquinone-9 [chloroplast] + 0.00586738 prot_G00210 [chloroplast] + 0.00847227 prot_G00221 [chloroplast] + 0.0043989 prot_G00256 [chloroplast] + 0.00851752 prot_G00338 [chloroplast] + 0.00354605 prot_G00504 [chloroplast] + 0.00411388 prot_G00621 [chloroplast] + 0.00334461 prot_G00713 [chloroplast] + 0.0106049 prot_G00799 [chloroplast] + 0.00747528 prot_G01071 [chloroplast] + 0.0263364 prot_G01553 [chloroplast] + 0.00330264 prot_G01630 [chloroplast] + 0.0112498 prot_G01666 [chloroplast] + 0.0170967 prot_G01700 [chloroplast] + 0.0118793 prot_G01703 [chloroplast] + 0.0033811 prot_G01706 [chloroplast] + 0.00150243 prot_P56781 [chloroplast] + 0.0025454 prot_P56782 [chloroplast] + 0.00239724 prot_P56790 [chloroplast] + 0.00163125 prot_P60129 [chloroplast] + 0.00139477 prot_P61839 [chloroplast] + 0.00161446 prot_P62095 [chloroplast] + 0.00152104 prot_P62100 [chloroplast] + 0.00138054 prot_P62109 [chloroplast] + 0.00172321 prot_P62113 [chloroplast] => O2, oxygen [chloroplast] + 4 H+, proton [thylakoidLumen] + 2 Plastoquinol-9 [chloroplast]. photosystem II (EC 1.10.3.9), encoded by ATIshikawa_CG10140 and ATIshikawa_CG10200 and ATIshikawa_CG10790 and ATIshikawa_CG11170 and ATIshikawa_CG11180 and ATIshikawa_CG11350 and ATIshikawa_1G15610 and ATIshikawa_1G42930 and ATIshikawa_1G60460 and ATIshikawa_1G71010 and ATIshikawa_2G14360 and ATIshikawa_2G29790 and ATIshikawa_3G30240 and ATIshikawa_3G46160 and ATIshikawa_4G14180 and AtCg00070 and AtCg00080 and AtCg00220 and AtCg00300 and AtCg00550 and AtCg00560 and AtCg00570 and AtCg00690 and AtCg00700. KEGG R09503; MetaNetX MNXR112923.
- 2 H2O, water [chloroplast] + 4 H+, proton [chloroplast] + 4 Photon [chloroplast] + 2 Plastoquinone-9 [chloroplast] + 0.00586738 prot_G00210 [chloroplast] + 0.00847227 prot_G00221 [chloroplast] + 0.0043989 prot_G00256 [chloroplast] + 0.00851752 prot_G00338 [chloroplast] + 0.00354605 prot_G00504 [chloroplast] + 0.00411388 prot_G00621 [chloroplast] + 0.00334461 prot_G00713 [chloroplast] + 0.0106049 prot_G00799 [chloroplast] + 0.00747528 prot_G01071 [chloroplast] + 0.0170967 prot_G01548 [chloroplast] + 0.00330264 prot_G01630 [chloroplast] + 0.0112498 prot_G01666 [chloroplast] + 0.0118793 prot_G01703 [chloroplast] + 0.0033811 prot_G01706 [chloroplast] + 0.0254697 prot_G01707 [chloroplast] + 0.00150243 prot_P56781 [chloroplast] + 0.0025454 prot_P56782 [chloroplast] + 0.00239724 prot_P56790 [chloroplast] + 0.00163125 prot_P60129 [chloroplast] + 0.00139477 prot_P61839 [chloroplast] + 0.00161446 prot_P62095 [chloroplast] + 0.00152104 prot_P62100 [chloroplast] + 0.00138054 prot_P62109 [chloroplast] + 0.00172321 prot_P62113 [chloroplast] => O2, oxygen [chloroplast] + 4 H+, proton [thylakoidLumen] + 2 Plastoquinol-9 [chloroplast]. photosystem II (EC 1.10.3.9), encoded by ATIshikawa_CG10140 and ATIshikawa_CG10200 and ATIshikawa_CG10510 and ATIshikawa_CG11170 and ATIshikawa_CG11350 and ATIshikawa_CG11460 and ATIshikawa_1G15610 and ATIshikawa_1G42930 and ATIshikawa_1G60460 and ATIshikawa_1G71010 and ATIshikawa_2G14360 and ATIshikawa_2G29790 and ATIshikawa_3G30240 and ATIshikawa_3G46160 and ATIshikawa_4G14180 and AtCg00070 and AtCg00080 and AtCg00220 and AtCg00300 and AtCg00550 and AtCg00560 and AtCg00570 and AtCg00690 and AtCg00700. KEGG R09503; MetaNetX MNXR112923.
- 2 H2O, water [chloroplast] + 4 H+, proton [chloroplast] + 4 Photon [chloroplast] + 2 Plastoquinone-9 [chloroplast] + 0.00586738 prot_G00210 [chloroplast] + 0.00847227 prot_G00221 [chloroplast] + 0.0043989 prot_G00256 [chloroplast] + 0.00851752 prot_G00338 [chloroplast] + 0.00354605 prot_G00504 [chloroplast] + 0.00411388 prot_G00621 [chloroplast] + 0.00334461 prot_G00713 [chloroplast] + 0.0106049 prot_G00799 [chloroplast] + 0.00747528 prot_G01071 [chloroplast] + 0.0033811 prot_G01571 [chloroplast] + 0.00330264 prot_G01630 [chloroplast] + 0.0170967 prot_G01661 [chloroplast] + 0.0112498 prot_G01666 [chloroplast] + 0.0118793 prot_G01703 [chloroplast] + 0.0254697 prot_G01707 [chloroplast] + 0.00150243 prot_P56781 [chloroplast] + 0.0025454 prot_P56782 [chloroplast] + 0.00239724 prot_P56790 [chloroplast] + 0.00163125 prot_P60129 [chloroplast] + 0.00139477 prot_P61839 [chloroplast] + 0.00161446 prot_P62095 [chloroplast] + 0.00152104 prot_P62100 [chloroplast] + 0.00138054 prot_P62109 [chloroplast] + 0.00172321 prot_P62113 [chloroplast] => O2, oxygen [chloroplast] + 4 H+, proton [thylakoidLumen] + 2 Plastoquinol-9 [chloroplast]. photosystem II (EC 1.10.3.9), encoded by ATIshikawa_CG10140 and ATIshikawa_CG10200 and ATIshikawa_CG10510 and ATIshikawa_CG11170 and ATIshikawa_CG11340 and ATIshikawa_CG11470 and ATIshikawa_1G15610 and ATIshikawa_1G42930 and ATIshikawa_1G60460 and ATIshikawa_1G71010 and ATIshikawa_2G14360 and ATIshikawa_2G29790 and ATIshikawa_3G30240 and ATIshikawa_3G46160 and ATIshikawa_4G14180 and AtCg00070 and AtCg00080 and AtCg00220 and AtCg00300 and AtCg00550 and AtCg00560 and AtCg00570 and AtCg00690 and AtCg00700. KEGG R09503; MetaNetX MNXR112923.
- 2 H2O, water [chloroplast] + 4 H+, proton [chloroplast] + 4 Photon [chloroplast] + 2 Plastoquinone-9 [chloroplast] + 0.00586738 prot_G00210 [chloroplast] + 0.00847227 prot_G00221 [chloroplast] + 0.0043989 prot_G00256 [chloroplast] + 0.00851752 prot_G00338 [chloroplast] + 0.00354605 prot_G00504 [chloroplast] + 0.00411388 prot_G00621 [chloroplast] + 0.00334461 prot_G00713 [chloroplast] + 0.0106049 prot_G00799 [chloroplast] + 0.00747528 prot_G01071 [chloroplast] + 0.0170967 prot_G01548 [chloroplast] + 0.0118793 prot_G01577 [chloroplast] + 0.00330264 prot_G01630 [chloroplast] + 0.0254697 prot_G01643 [chloroplast] + 0.0112498 prot_G01666 [chloroplast] + 0.0033811 prot_G01706 [chloroplast] + 0.00150243 prot_P56781 [chloroplast] + 0.0025454 prot_P56782 [chloroplast] + 0.00239724 prot_P56790 [chloroplast] + 0.00163125 prot_P60129 [chloroplast] + 0.00139477 prot_P61839 [chloroplast] + 0.00161446 prot_P62095 [chloroplast] + 0.00152104 prot_P62100 [chloroplast] + 0.00138054 prot_P62109 [chloroplast] + 0.00172321 prot_P62113 [chloroplast] => O2, oxygen [chloroplast] + 4 H+, proton [thylakoidLumen] + 2 Plastoquinol-9 [chloroplast]. photosystem II (EC 1.10.3.9), encoded by ATIshikawa_CG10010 and ATIshikawa_CG10200 and ATIshikawa_CG10640 and ATIshikawa_CG11170 and ATIshikawa_CG11350 and ATIshikawa_CG11460 and ATIshikawa_1G15610 and ATIshikawa_1G42930 and ATIshikawa_1G60460 and ATIshikawa_1G71010 and ATIshikawa_2G14360 and ATIshikawa_2G29790 and ATIshikawa_3G30240 and ATIshikawa_3G46160 and ATIshikawa_4G14180 and AtCg00070 and AtCg00080 and AtCg00220 and AtCg00300 and AtCg00550 and AtCg00560 and AtCg00570 and AtCg00690 and AtCg00700. KEGG R09503; MetaNetX MNXR112923.
- 2 H2O, water [chloroplast] + 4 H+, proton [chloroplast] + 4 Photon [chloroplast] + 2 Plastoquinone-9 [chloroplast] + 0.00586738 prot_G00210 [chloroplast] + 0.00847227 prot_G00221 [chloroplast] + 0.0043989 prot_G00256 [chloroplast] + 0.00851752 prot_G00338 [chloroplast] + 0.00354605 prot_G00504 [chloroplast] + 0.00411388 prot_G00621 [chloroplast] + 0.00334461 prot_G00713 [chloroplast] + 0.0106049 prot_G00799 [chloroplast] + 0.00747528 prot_G01071 [chloroplast] + 0.0033811 prot_G01571 [chloroplast] + 0.0118793 prot_G01577 [chloroplast] + 0.00330264 prot_G01630 [chloroplast] + 0.0254697 prot_G01643 [chloroplast] + 0.0170967 prot_G01661 [chloroplast] + 0.0112498 prot_G01666 [chloroplast] + 0.00150243 prot_P56781 [chloroplast] + 0.0025454 prot_P56782 [chloroplast] + 0.00239724 prot_P56790 [chloroplast] + 0.00163125 prot_P60129 [chloroplast] + 0.00139477 prot_P61839 [chloroplast] + 0.00161446 prot_P62095 [chloroplast] + 0.00152104 prot_P62100 [chloroplast] + 0.00138054 prot_P62109 [chloroplast] + 0.00172321 prot_P62113 [chloroplast] => O2, oxygen [chloroplast] + 4 H+, proton [thylakoidLumen] + 2 Plastoquinol-9 [chloroplast]. photosystem II (EC 1.10.3.9), encoded by ATIshikawa_CG10010 and ATIshikawa_CG10200 and ATIshikawa_CG10640 and ATIshikawa_CG11170 and ATIshikawa_CG11340 and ATIshikawa_CG11470 and ATIshikawa_1G15610 and ATIshikawa_1G42930 and ATIshikawa_1G60460 and ATIshikawa_1G71010 and ATIshikawa_2G14360 and ATIshikawa_2G29790 and ATIshikawa_3G30240 and ATIshikawa_3G46160 and ATIshikawa_4G14180 and AtCg00070 and AtCg00080 and AtCg00220 and AtCg00300 and AtCg00550 and AtCg00560 and AtCg00570 and AtCg00690 and AtCg00700. KEGG R09503; MetaNetX MNXR112923.
- 2 H2O, water [chloroplast] + 4 H+, proton [chloroplast] + 4 Photon [chloroplast] + 2 Plastoquinone-9 [chloroplast] + 0.00586738 prot_G00210 [chloroplast] + 0.00847227 prot_G00221 [chloroplast] + 0.0043989 prot_G00256 [chloroplast] + 0.00851752 prot_G00338 [chloroplast] + 0.00354605 prot_G00504 [chloroplast] + 0.00411388 prot_G00621 [chloroplast] + 0.00334461 prot_G00713 [chloroplast] + 0.00721216 prot_G01132 [chloroplast] + 0.0106338 prot_G01526 [chloroplast] + 0.0170967 prot_G01548 [chloroplast] + 0.0118793 prot_G01573 [chloroplast] + 0.0033811 prot_G01624 [chloroplast] + 0.00330264 prot_G01630 [chloroplast] + 0.0112498 prot_G01666 [chloroplast] + 0.0254697 prot_G01707 [chloroplast] + 0.00150243 prot_P56781 [chloroplast] + 0.0025454 prot_P56782 [chloroplast] + 0.00239724 prot_P56790 [chloroplast] + 0.00163125 prot_P60129 [chloroplast] + 0.00139477 prot_P61839 [chloroplast] + 0.00161446 prot_P62095 [chloroplast] + 0.00152104 prot_P62100 [chloroplast] + 0.00138054 prot_P62109 [chloroplast] + 0.00172321 prot_P62113 [chloroplast] => O2, oxygen [chloroplast] + 4 H+, proton [thylakoidLumen] + 2 Plastoquinol-9 [chloroplast]. photosystem II (EC 1.10.3.9), encoded by ATIshikawa_CG10200 and ATIshikawa_CG10250 and ATIshikawa_CG10510 and ATIshikawa_CG11170 and ATIshikawa_CG11190 and ATIshikawa_CG11460 and ATIshikawa_1G15610 and ATIshikawa_1G42930 and ATIshikawa_1G60460 and ATIshikawa_1G71010 and ATIshikawa_2G14360 and ATIshikawa_2G29790 and ATIshikawa_3G30240 and ATIshikawa_4G28850 and ATIshikawa_5G64990 and AtCg00070 and AtCg00080 and AtCg00220 and AtCg00300 and AtCg00550 and AtCg00560 and AtCg00570 and AtCg00690 and AtCg00700. KEGG R09503; MetaNetX MNXR112923.
- 2 H2O, water [chloroplast] + 4 H+, proton [chloroplast] + 4 Photon [chloroplast] + 2 Plastoquinone-9 [chloroplast] + 0.00586738 prot_G00210 [chloroplast] + 0.00847227 prot_G00221 [chloroplast] + 0.0043989 prot_G00256 [chloroplast] + 0.00851752 prot_G00338 [chloroplast] + 0.00354605 prot_G00504 [chloroplast] + 0.00411388 prot_G00621 [chloroplast] + 0.00334461 prot_G00713 [chloroplast] + 0.0106049 prot_G00799 [chloroplast] + 0.00747528 prot_G01071 [chloroplast] + 0.0118793 prot_G01573 [chloroplast] + 0.00330264 prot_G01630 [chloroplast] + 0.0170967 prot_G01661 [chloroplast] + 0.0112498 prot_G01666 [chloroplast] + 0.0033811 prot_G01706 [chloroplast] + 0.0254697 prot_G01707 [chloroplast] + 0.00150243 prot_P56781 [chloroplast] + 0.0025454 prot_P56782 [chloroplast] + 0.00239724 prot_P56790 [chloroplast] + 0.00163125 prot_P60129 [chloroplast] + 0.00139477 prot_P61839 [chloroplast] + 0.00161446 prot_P62095 [chloroplast] + 0.00152104 prot_P62100 [chloroplast] + 0.00138054 prot_P62109 [chloroplast] + 0.00172321 prot_P62113 [chloroplast] => O2, oxygen [chloroplast] + 4 H+, proton [thylakoidLumen] + 2 Plastoquinol-9 [chloroplast]. photosystem II (EC 1.10.3.9), encoded by ATIshikawa_CG10200 and ATIshikawa_CG10250 and ATIshikawa_CG10510 and ATIshikawa_CG11170 and ATIshikawa_CG11340 and ATIshikawa_CG11350 and ATIshikawa_1G15610 and ATIshikawa_1G42930 and ATIshikawa_1G60460 and ATIshikawa_1G71010 and ATIshikawa_2G14360 and ATIshikawa_2G29790 and ATIshikawa_3G30240 and ATIshikawa_3G46160 and ATIshikawa_4G14180 and AtCg00070 and AtCg00080 and AtCg00220 and AtCg00300 and AtCg00550 and AtCg00560 and AtCg00570 and AtCg00690 and AtCg00700. KEGG R09503; MetaNetX MNXR112923.
- 2 H2O, water [chloroplast] + 4 H+, proton [chloroplast] + 4 Photon [chloroplast] + 2 Plastoquinone-9 [chloroplast] + 0.00586738 prot_G00210 [chloroplast] + 0.00847227 prot_G00221 [chloroplast] + 0.0043989 prot_G00256 [chloroplast] + 0.00851752 prot_G00338 [chloroplast] + 0.00354605 prot_G00504 [chloroplast] + 0.00411388 prot_G00621 [chloroplast] + 0.00334461 prot_G00713 [chloroplast] + 0.0106049 prot_G00799 [chloroplast] + 0.00747528 prot_G01071 [chloroplast] + 0.0170967 prot_G01548 [chloroplast] + 0.0263364 prot_G01553 [chloroplast] + 0.0118793 prot_G01577 [chloroplast] + 0.0033811 prot_G01624 [chloroplast] + 0.00330264 prot_G01630 [chloroplast] + 0.0112498 prot_G01666 [chloroplast] + 0.00150243 prot_P56781 [chloroplast] + 0.0025454 prot_P56782 [chloroplast] + 0.00239724 prot_P56790 [chloroplast] + 0.00163125 prot_P60129 [chloroplast] + 0.00139477 prot_P61839 [chloroplast] + 0.00161446 prot_P62095 [chloroplast] + 0.00152104 prot_P62100 [chloroplast] + 0.00138054 prot_P62109 [chloroplast] + 0.00172321 prot_P62113 [chloroplast] => O2, oxygen [chloroplast] + 4 H+, proton [thylakoidLumen] + 2 Plastoquinol-9 [chloroplast]. photosystem II (EC 1.10.3.9), encoded by ATIshikawa_CG10010 and ATIshikawa_CG10200 and ATIshikawa_CG10790 and ATIshikawa_CG11170 and ATIshikawa_CG11190 and ATIshikawa_CG11460 and ATIshikawa_1G15610 and ATIshikawa_1G42930 and ATIshikawa_1G60460 and ATIshikawa_1G71010 and ATIshikawa_2G14360 and ATIshikawa_2G29790 and ATIshikawa_3G30240 and ATIshikawa_3G46160 and ATIshikawa_4G14180 and AtCg00070 and AtCg00080 and AtCg00220 and AtCg00300 and AtCg00550 and AtCg00560 and AtCg00570 and AtCg00690 and AtCg00700. KEGG R09503; MetaNetX MNXR112923.
- 2 H2O, water [chloroplast] + 4 H+, proton [chloroplast] + 4 Photon [chloroplast] + 2 Plastoquinone-9 [chloroplast] + 0.00586738 prot_G00210 [chloroplast] + 0.00847227 prot_G00221 [chloroplast] + 0.0043989 prot_G00256 [chloroplast] + 0.00851752 prot_G00338 [chloroplast] + 0.00354605 prot_G00504 [chloroplast] + 0.00411388 prot_G00621 [chloroplast] + 0.00334461 prot_G00713 [chloroplast] + 0.0106049 prot_G00799 [chloroplast] + 0.00747528 prot_G01071 [chloroplast] + 0.0263364 prot_G01553 [chloroplast] + 0.0033811 prot_G01571 [chloroplast] + 0.0118793 prot_G01577 [chloroplast] + 0.00330264 prot_G01630 [chloroplast] + 0.0112498 prot_G01666 [chloroplast] + 0.0170967 prot_G01700 [chloroplast] + 0.00150243 prot_P56781 [chloroplast] + 0.0025454 prot_P56782 [chloroplast] + 0.00239724 prot_P56790 [chloroplast] + 0.00163125 prot_P60129 [chloroplast] + 0.00139477 prot_P61839 [chloroplast] + 0.00161446 prot_P62095 [chloroplast] + 0.00152104 prot_P62100 [chloroplast] + 0.00138054 prot_P62109 [chloroplast] + 0.00172321 prot_P62113 [chloroplast] => O2, oxygen [chloroplast] + 4 H+, proton [thylakoidLumen] + 2 Plastoquinol-9 [chloroplast]. photosystem II (EC 1.10.3.9), encoded by ATIshikawa_CG10010 and ATIshikawa_CG10200 and ATIshikawa_CG10790 and ATIshikawa_CG11170 and ATIshikawa_CG11180 and ATIshikawa_CG11470 and ATIshikawa_1G15610 and ATIshikawa_1G42930 and ATIshikawa_1G60460 and ATIshikawa_1G71010 and ATIshikawa_2G14360 and ATIshikawa_2G29790 and ATIshikawa_3G30240 and ATIshikawa_3G46160 and ATIshikawa_4G14180 and AtCg00070 and AtCg00080 and AtCg00220 and AtCg00300 and AtCg00550 and AtCg00560 and AtCg00570 and AtCg00690 and AtCg00700. KEGG R09503; MetaNetX MNXR112923.
- 2 H2O, water [chloroplast] + 4 H+, proton [chloroplast] + 4 Photon [chloroplast] + 2 Plastoquinone-9 [chloroplast] + 0.00586738 prot_G00210 [chloroplast] + 0.00847227 prot_G00221 [chloroplast] + 0.0043989 prot_G00256 [chloroplast] + 0.00851752 prot_G00338 [chloroplast] + 0.00354605 prot_G00504 [chloroplast] + 0.00411388 prot_G00621 [chloroplast] + 0.00334461 prot_G00713 [chloroplast] + 0.0106049 prot_G00799 [chloroplast] + 0.00747528 prot_G01071 [chloroplast] + 0.0170967 prot_G01548 [chloroplast] + 0.0033811 prot_G01571 [chloroplast] + 0.0118793 prot_G01577 [chloroplast] + 0.00330264 prot_G01630 [chloroplast] + 0.0112498 prot_G01666 [chloroplast] + 0.0254697 prot_G01707 [chloroplast] + 0.00150243 prot_P56781 [chloroplast] + 0.0025454 prot_P56782 [chloroplast] + 0.00239724 prot_P56790 [chloroplast] + 0.00163125 prot_P60129 [chloroplast] + 0.00139477 prot_P61839 [chloroplast] + 0.00161446 prot_P62095 [chloroplast] + 0.00152104 prot_P62100 [chloroplast] + 0.00138054 prot_P62109 [chloroplast] + 0.00172321 prot_P62113 [chloroplast] => O2, oxygen [chloroplast] + 4 H+, proton [thylakoidLumen] + 2 Plastoquinol-9 [chloroplast]. photosystem II (EC 1.10.3.9), encoded by ATIshikawa_CG10010 and ATIshikawa_CG10200 and ATIshikawa_CG10510 and ATIshikawa_CG11170 and ATIshikawa_CG11460 and ATIshikawa_CG11470 and ATIshikawa_1G15610 and ATIshikawa_1G42930 and ATIshikawa_1G60460 and ATIshikawa_1G71010 and ATIshikawa_2G14360 and ATIshikawa_2G29790 and ATIshikawa_3G30240 and ATIshikawa_3G46160 and ATIshikawa_4G14180 and AtCg00070 and AtCg00080 and AtCg00220 and AtCg00300 and AtCg00550 and AtCg00560 and AtCg00570 and AtCg00690 and AtCg00700. KEGG R09503; MetaNetX MNXR112923.
- 2 H2O, water [chloroplast] + 4 H+, proton [chloroplast] + 4 Photon [chloroplast] + 2 Plastoquinone-9 [chloroplast] + 0.00586738 prot_G00210 [chloroplast] + 0.00847227 prot_G00221 [chloroplast] + 0.0043989 prot_G00256 [chloroplast] + 0.00851752 prot_G00338 [chloroplast] + 0.00354605 prot_G00504 [chloroplast] + 0.00411388 prot_G00621 [chloroplast] + 0.00334461 prot_G00713 [chloroplast] + 0.0106049 prot_G00799 [chloroplast] + 0.00747528 prot_G01071 [chloroplast] + 0.0170967 prot_G01548 [chloroplast] + 0.0033811 prot_G01624 [chloroplast] + 0.00330264 prot_G01630 [chloroplast] + 0.0254697 prot_G01643 [chloroplast] + 0.0112498 prot_G01666 [chloroplast] + 0.0118793 prot_G01703 [chloroplast] + 0.00150243 prot_P56781 [chloroplast] + 0.0025454 prot_P56782 [chloroplast] + 0.00239724 prot_P56790 [chloroplast] + 0.00163125 prot_P60129 [chloroplast] + 0.00139477 prot_P61839 [chloroplast] + 0.00161446 prot_P62095 [chloroplast] + 0.00152104 prot_P62100 [chloroplast] + 0.00138054 prot_P62109 [chloroplast] + 0.00172321 prot_P62113 [chloroplast] => O2, oxygen [chloroplast] + 4 H+, proton [thylakoidLumen] + 2 Plastoquinol-9 [chloroplast]. photosystem II (EC 1.10.3.9), encoded by ATIshikawa_CG10140 and ATIshikawa_CG10200 and ATIshikawa_CG10640 and ATIshikawa_CG11170 and ATIshikawa_CG11190 and ATIshikawa_CG11460 and ATIshikawa_1G15610 and ATIshikawa_1G42930 and ATIshikawa_1G60460 and ATIshikawa_1G71010 and ATIshikawa_2G14360 and ATIshikawa_2G29790 and ATIshikawa_3G30240 and ATIshikawa_3G46160 and ATIshikawa_4G14180 and AtCg00070 and AtCg00080 and AtCg00220 and AtCg00300 and AtCg00550 and AtCg00560 and AtCg00570 and AtCg00690 and AtCg00700. KEGG R09503; MetaNetX MNXR112923.
- 2 H2O, water [chloroplast] + 4 H+, proton [chloroplast] + 4 Photon [chloroplast] + 2 Plastoquinone-9 [chloroplast] + 0.00586738 prot_G00210 [chloroplast] + 0.00847227 prot_G00221 [chloroplast] + 0.0043989 prot_G00256 [chloroplast] + 0.00851752 prot_G00338 [chloroplast] + 0.00354605 prot_G00504 [chloroplast] + 0.00411388 prot_G00621 [chloroplast] + 0.00334461 prot_G00713 [chloroplast] + 0.0106049 prot_G00799 [chloroplast] + 0.00747528 prot_G01071 [chloroplast] + 0.0033811 prot_G01571 [chloroplast] + 0.00330264 prot_G01630 [chloroplast] + 0.0254697 prot_G01643 [chloroplast] + 0.0112498 prot_G01666 [chloroplast] + 0.0170967 prot_G01700 [chloroplast] + 0.0118793 prot_G01703 [chloroplast] + 0.00150243 prot_P56781 [chloroplast] + 0.0025454 prot_P56782 [chloroplast] + 0.00239724 prot_P56790 [chloroplast] + 0.00163125 prot_P60129 [chloroplast] + 0.00139477 prot_P61839 [chloroplast] + 0.00161446 prot_P62095 [chloroplast] + 0.00152104 prot_P62100 [chloroplast] + 0.00138054 prot_P62109 [chloroplast] + 0.00172321 prot_P62113 [chloroplast] => O2, oxygen [chloroplast] + 4 H+, proton [thylakoidLumen] + 2 Plastoquinol-9 [chloroplast]. photosystem II (EC 1.10.3.9), encoded by ATIshikawa_CG10140 and ATIshikawa_CG10200 and ATIshikawa_CG10640 and ATIshikawa_CG11170 and ATIshikawa_CG11180 and ATIshikawa_CG11470 and ATIshikawa_1G15610 and ATIshikawa_1G42930 and ATIshikawa_1G60460 and ATIshikawa_1G71010 and ATIshikawa_2G14360 and ATIshikawa_2G29790 and ATIshikawa_3G30240 and ATIshikawa_3G46160 and ATIshikawa_4G14180 and AtCg00070 and AtCg00080 and AtCg00220 and AtCg00300 and AtCg00550 and AtCg00560 and AtCg00570 and AtCg00690 and AtCg00700. KEGG R09503; MetaNetX MNXR112923.
- 2 H2O, water [chloroplast] + 4 H+, proton [chloroplast] + 4 Photon [chloroplast] + 2 Plastoquinone-9 [chloroplast] + 0.00586738 prot_G00210 [chloroplast] + 0.00847227 prot_G00221 [chloroplast] + 0.0043989 prot_G00256 [chloroplast] + 0.00851752 prot_G00338 [chloroplast] + 0.00354605 prot_G00504 [chloroplast] + 0.00411388 prot_G00621 [chloroplast] + 0.00334461 prot_G00713 [chloroplast] + 0.0106049 prot_G00799 [chloroplast] + 0.00747528 prot_G01071 [chloroplast] + 0.0118793 prot_G01573 [chloroplast] + 0.0033811 prot_G01624 [chloroplast] + 0.00330264 prot_G01630 [chloroplast] + 0.0254697 prot_G01643 [chloroplast] + 0.0170967 prot_G01661 [chloroplast] + 0.0112498 prot_G01666 [chloroplast] + 0.00150243 prot_P56781 [chloroplast] + 0.0025454 prot_P56782 [chloroplast] + 0.00239724 prot_P56790 [chloroplast] + 0.00163125 prot_P60129 [chloroplast] + 0.00139477 prot_P61839 [chloroplast] + 0.00161446 prot_P62095 [chloroplast] + 0.00152104 prot_P62100 [chloroplast] + 0.00138054 prot_P62109 [chloroplast] + 0.00172321 prot_P62113 [chloroplast] => O2, oxygen [chloroplast] + 4 H+, proton [thylakoidLumen] + 2 Plastoquinol-9 [chloroplast]. photosystem II (EC 1.10.3.9), encoded by ATIshikawa_CG10200 and ATIshikawa_CG10250 and ATIshikawa_CG10640 and ATIshikawa_CG11170 and ATIshikawa_CG11190 and ATIshikawa_CG11340 and ATIshikawa_1G15610 and ATIshikawa_1G42930 and ATIshikawa_1G60460 and ATIshikawa_1G71010 and ATIshikawa_2G14360 and ATIshikawa_2G29790 and ATIshikawa_3G30240 and ATIshikawa_3G46160 and ATIshikawa_4G14180 and AtCg00070 and AtCg00080 and AtCg00220 and AtCg00300 and AtCg00550 and AtCg00560 and AtCg00570 and AtCg00690 and AtCg00700. KEGG R09503; MetaNetX MNXR112923.
- 2 H2O, water [chloroplast] + 4 H+, proton [chloroplast] + 4 Photon [chloroplast] + 2 Plastoquinone-9 [chloroplast] + 0.00586738 prot_G00210 [chloroplast] + 0.00847227 prot_G00221 [chloroplast] + 0.0043989 prot_G00256 [chloroplast] + 0.00851752 prot_G00338 [chloroplast] + 0.00354605 prot_G00504 [chloroplast] + 0.00411388 prot_G00621 [chloroplast] + 0.00334461 prot_G00713 [chloroplast] + 0.0106049 prot_G00799 [chloroplast] + 0.00747528 prot_G01071 [chloroplast] + 0.0118793 prot_G01573 [chloroplast] + 0.00330264 prot_G01630 [chloroplast] + 0.0254697 prot_G01643 [chloroplast] + 0.0112498 prot_G01666 [chloroplast] + 0.0170967 prot_G01700 [chloroplast] + 0.0033811 prot_G01706 [chloroplast] + 0.00150243 prot_P56781 [chloroplast] + 0.0025454 prot_P56782 [chloroplast] + 0.00239724 prot_P56790 [chloroplast] + 0.00163125 prot_P60129 [chloroplast] + 0.00139477 prot_P61839 [chloroplast] + 0.00161446 prot_P62095 [chloroplast] + 0.00152104 prot_P62100 [chloroplast] + 0.00138054 prot_P62109 [chloroplast] + 0.00172321 prot_P62113 [chloroplast] => O2, oxygen [chloroplast] + 4 H+, proton [thylakoidLumen] + 2 Plastoquinol-9 [chloroplast]. photosystem II (EC 1.10.3.9), encoded by ATIshikawa_CG10200 and ATIshikawa_CG10250 and ATIshikawa_CG10640 and ATIshikawa_CG11170 and ATIshikawa_CG11180 and ATIshikawa_CG11350 and ATIshikawa_1G15610 and ATIshikawa_1G42930 and ATIshikawa_1G60460 and ATIshikawa_1G71010 and ATIshikawa_2G14360 and ATIshikawa_2G29790 and ATIshikawa_3G30240 and ATIshikawa_3G46160 and ATIshikawa_4G14180 and AtCg00070 and AtCg00080 and AtCg00220 and AtCg00300 and AtCg00550 and AtCg00560 and AtCg00570 and AtCg00690 and AtCg00700. KEGG R09503; MetaNetX MNXR112923.
- 2 H2O, water [chloroplast] + 4 H+, proton [chloroplast] + 4 Photon [chloroplast] + 2 Plastoquinone-9 [chloroplast] + 0.00586738 prot_G00210 [chloroplast] + 0.00847227 prot_G00221 [chloroplast] + 0.0043989 prot_G00256 [chloroplast] + 0.00851752 prot_G00338 [chloroplast] + 0.00354605 prot_G00504 [chloroplast] + 0.00411388 prot_G00621 [chloroplast] + 0.00334461 prot_G00713 [chloroplast] + 0.0106049 prot_G00799 [chloroplast] + 0.00747528 prot_G01071 [chloroplast] + 0.0263364 prot_G01553 [chloroplast] + 0.0118793 prot_G01573 [chloroplast] + 0.0033811 prot_G01624 [chloroplast] + 0.00330264 prot_G01630 [chloroplast] + 0.0112498 prot_G01666 [chloroplast] + 0.0170967 prot_G01700 [chloroplast] + 0.00150243 prot_P56781 [chloroplast] + 0.0025454 prot_P56782 [chloroplast] + 0.00239724 prot_P56790 [chloroplast] + 0.00163125 prot_P60129 [chloroplast] + 0.00139477 prot_P61839 [chloroplast] + 0.00161446 prot_P62095 [chloroplast] + 0.00152104 prot_P62100 [chloroplast] + 0.00138054 prot_P62109 [chloroplast] + 0.00172321 prot_P62113 [chloroplast] => O2, oxygen [chloroplast] + 4 H+, proton [thylakoidLumen] + 2 Plastoquinol-9 [chloroplast]. photosystem II (EC 1.10.3.9), encoded by ATIshikawa_CG10200 and ATIshikawa_CG10250 and ATIshikawa_CG10790 and ATIshikawa_CG11170 and ATIshikawa_CG11180 and ATIshikawa_CG11190 and ATIshikawa_1G15610 and ATIshikawa_1G42930 and ATIshikawa_1G60460 and ATIshikawa_1G71010 and ATIshikawa_2G14360 and ATIshikawa_2G29790 and ATIshikawa_3G30240 and ATIshikawa_3G46160 and ATIshikawa_4G14180 and AtCg00070 and AtCg00080 and AtCg00220 and AtCg00300 and AtCg00550 and AtCg00560 and AtCg00570 and AtCg00690 and AtCg00700. KEGG R09503; MetaNetX MNXR112923.
- 2 H2O, water [chloroplast] + 4 H+, proton [chloroplast] + 4 Photon [chloroplast] + 2 Plastoquinone-9 [chloroplast] + 0.00586738 prot_G00210 [chloroplast] + 0.00847227 prot_G00221 [chloroplast] + 0.0043989 prot_G00256 [chloroplast] + 0.00851752 prot_G00338 [chloroplast] + 0.00354605 prot_G00504 [chloroplast] + 0.00411388 prot_G00621 [chloroplast] + 0.00334461 prot_G00713 [chloroplast] + 0.0106049 prot_G00799 [chloroplast] + 0.00747528 prot_G01071 [chloroplast] + 0.0170967 prot_G01548 [chloroplast] + 0.0118793 prot_G01573 [chloroplast] + 0.0033811 prot_G01624 [chloroplast] + 0.00330264 prot_G01630 [chloroplast] + 0.0112498 prot_G01666 [chloroplast] + 0.0254697 prot_G01707 [chloroplast] + 0.00150243 prot_P56781 [chloroplast] + 0.0025454 prot_P56782 [chloroplast] + 0.00239724 prot_P56790 [chloroplast] + 0.00163125 prot_P60129 [chloroplast] + 0.00139477 prot_P61839 [chloroplast] + 0.00161446 prot_P62095 [chloroplast] + 0.00152104 prot_P62100 [chloroplast] + 0.00138054 prot_P62109 [chloroplast] + 0.00172321 prot_P62113 [chloroplast] => O2, oxygen [chloroplast] + 4 H+, proton [thylakoidLumen] + 2 Plastoquinol-9 [chloroplast]. photosystem II (EC 1.10.3.9), encoded by ATIshikawa_CG10200 and ATIshikawa_CG10250 and ATIshikawa_CG10510 and ATIshikawa_CG11170 and ATIshikawa_CG11190 and ATIshikawa_CG11460 and ATIshikawa_1G15610 and ATIshikawa_1G42930 and ATIshikawa_1G60460 and ATIshikawa_1G71010 and ATIshikawa_2G14360 and ATIshikawa_2G29790 and ATIshikawa_3G30240 and ATIshikawa_3G46160 and ATIshikawa_4G14180 and AtCg00070 and AtCg00080 and AtCg00220 and AtCg00300 and AtCg00550 and AtCg00560 and AtCg00570 and AtCg00690 and AtCg00700. KEGG R09503; MetaNetX MNXR112923.